Pathway: Fluorobenzoate degradation - Mycobacterium sp. EPa45
KEGG pathway mye00364
Organism: Mycobacterium sp. EPa45 (Prokaryotes > Bacteria > Actinomycetota > Mycobacterium)
The steps and any description are KEGG's general ones. This genome's genes are matched to them by orthology.
Class: Metabolism > Xenobiotics biodegradation and metabolism

[Reactions]
* Bromoxynil => 3,5-Dibromo-4-hydroxybenzamide. Bromoxynil + H2O <=> 3,5-Dibromo-4-hydroxybenzamide (R07780, EC 4.2.1.84). Catalysed by nitrile hydratase subunit alpha: AB431_20485, AB431_05955; nitrile hydratase subunit beta: AB431_05950, AB431_20480.
* 5-Fluoromuconolactone => 2-Maleylacetate. 5-Fluoromuconolactone + H2O <=> 2-Maleylacetate + Hydrofluoric acid (R08120, EC 3.1.1.45). Catalysed by carboxymethylenebutenolidase: AB431_06070, AB431_16650, AB431_11575, AB431_20445.
* 4-Fluoromuconolactone => 2-Maleylacetate. 4-Fluoromuconolactone + H2O <=> 2-Maleylacetate + Hydrofluoric acid (R08121, EC 3.1.1.45). Catalysed by carboxymethylenebutenolidase: AB431_06070, AB431_16650, AB431_11575, AB431_20445.
